Metabolic pathways - Saccharophagus degradans (part 6 of 7)
KEGG pathway sde01100
Organism: Saccharophagus degradans (Prokaryotes > Bacteria > other Gammaproteobacteria > Saccharophagus)
Genes are placed on KEGG's reference pathway by orthology. The organism may not use every step.

Further reactions
  Dihydrofolate <=> Folate. Dihydrofolate + NAD+ <=> Folate + NADH + H+ (R02235, EC 1.5.1.3). Catalysed by dihydrofolate reductase: Sde_0351.
  Folate <=> Tetrahydrofolate. Tetrahydrofolate + 2 NAD+ <=> Folate + 2 NADH + 2 H+ (R00937, EC 1.5.1.3). Catalysed by dihydrofolate reductase: Sde_0351.
  Tetrahydrofolate <=> 10-Formyltetrahydrofolate. 10-Formyltetrahydrofolate + H2O <=> Formate + Tetrahydrofolate (R00944, EC 3.5.1.10). Catalysed by formyltetrahydrofolate deformylase: Sde_2376.
  Folinic acid <=> 5,10-Methenyltetrahydrofolate. ATP + Folinic acid + H+ <=> ADP + Orthophosphate + 5,10-Methenyltetrahydrofolate (R02301, EC 6.3.3.2). Catalysed by 5-formyltetrahydrofolate cyclo-ligase: Sde_3517.
  Tetrahydrofolate <=> 10-Formyltetrahydrofolate. L-Methionyl-tRNA + 10-Formyltetrahydrofolate <=> Tetrahydrofolate + N-Formylmethionyl-tRNA (R03940, EC 2.1.2.9). Catalysed by methionyl-tRNA formyltransferase: fmt (Sde_0020), Sde_2129.
  Tetrahydrofolate <=> 5,10-Methenyltetrahydrofolate. 5'-Phosphoribosylglycinamide + 5,10-Methenyltetrahydrofolate + H2O <=> 5'-Phosphoribosyl-N-formylglycinamide + Tetrahydrofolate (R04326, EC 2.1.2.2). Catalysed by phosphoribosylglycinamide formyltransferase 1: Sde_0893.
  Folate <=> Tetrahydrofolate. Tetrahydrofolate + 2 NADP+ <=> Folate + 2 NADPH + 2 H+ (R00940, EC 1.5.1.3). Catalysed by dihydrofolate reductase: Sde_0351.
  Dihydrofolate <=> Folate. Dihydrofolate + NADP+ <=> Folate + NADPH + H+ (R02236, EC 1.5.1.3). Catalysed by dihydrofolate reductase: Sde_0351.
  Thiosulfate <=> Sulfite. Thiosulfate + Cyanide ion <=> Sulfite + Thiocyanate (R01931, EC 2.8.1.1). Catalysed by thiosulfate/3-mercaptopyruvate sulfurtransferase: Sde_2678; thiosulfate sulfurtransferase: Sde_1917.
  P1,P4-Bis(5'-adenosyl)tetraphosphate <=> ADP. P1,P4-Bis(5'-adenosyl)tetraphosphate + H2O <=> 2 ADP (R00125, EC 3.6.1.41). Catalysed by bis(5'-nucleosyl)-tetraphosphatase (symmetrical): Sde_0735.
  AMP <=> Adenine. AMP + H2O <=> Adenine + D-Ribose 5-phosphate (R00182, EC 3.2.2.4). Catalysed by pyrimidine/purine-5'-nucleotide nucleosidase: Sde_1069.
  Adenosine <=> Adenine. Adenosine + Orthophosphate <=> Adenine + alpha-D-Ribose 1-phosphate (R01561, EC 2.4.2.1). Catalysed by purine-nucleoside/S-methyl-5'-thioadenosine phosphorylase / adenosine deaminase: Sde_2550; purine/pyrimidine-nucleoside phosphorylase: Sde_1594.
  ATP <=> AMP. ATP + H2O <=> AMP + Diphosphate (R00087, EC 3.6.1.9). Catalysed by nucleoside triphosphate diphosphatase: Sde_2237.
  ATP <=> 3',5'-Cyclic AMP. ATP <=> 3',5'-Cyclic AMP + Diphosphate (R00089, EC 4.6.1.1). Catalysed by adenylate cyclase: Sde_1173, Sde_1377; adenylate cyclase, class 1: Sde_3600.
  3',5'-Cyclic AMP <=> AMP. 3',5'-Cyclic AMP + H2O <=> AMP (R00191, EC 3.1.4.53). Catalysed by 3',5'-cyclic-AMP phosphodiesterase: Sde_0372.
  dATP <=> dADP. dATP + Pyruvate <=> dADP + Phosphoenolpyruvate (R01138, EC 2.7.1.40). Catalysed by pyruvate kinase: Sde_1308.
  dADP <=> dAMP. ATP + dAMP <=> ADP + dADP (R01547, EC 2.7.4.3). Catalysed by adenylate kinase: Sde_2235.
  dAMP <=> Deoxyadenosine. dAMP + H2O <=> Deoxyadenosine + Orthophosphate (R02088, EC 3.1.3.5). Catalysed by 5'-nucleotidase: Sde_1665; 5'-nucleotidase / UDP-sugar diphosphatase: Sde_0580.
  Cob(I)yrinate a,c diamide <=> Adenosyl cobyrinate a,c diamide. Cob(I)yrinate a,c diamide + ATP <=> Adenosyl cobyrinate a,c diamide + Triphosphate (R05220, EC 2.5.1.17). Catalysed by cob(I)alamin adenosyltransferase: Sde_0629.
  IMP <=> Hypoxanthine. IMP + Diphosphate <=> Hypoxanthine + 5-Phospho-alpha-D-ribose 1-diphosphate (R01132, EC 2.4.2.8). Catalysed by hypoxanthine phosphoribosyltransferase: Sde_1792.
  Dimethylallyl diphosphate <=> tRNA containing 6-isopentenyladenosine. Dimethylallyl diphosphate + tRNA adenine <=> Diphosphate + tRNA containing 6-isopentenyladenosine (R01122, EC 2.5.1.75). Catalysed by tRNA dimethylallyltransferase: Sde_2668.
  3-Methyl-2-oxobutanoic acid <=> L-Valine. L-Valine + Pyruvate <=> 3-Methyl-2-oxobutanoic acid + L-Alanine (R01215, EC 2.6.1.66). Catalysed by valine--pyruvate aminotransferase: Sde_0903; alanine-synthesizing transaminase: Sde_1164.
  alpha-D-Glucose <=> D-Fructose (R00878, EC 5.3.1.5). Catalysed by xylose isomerase: Sde_2504.
  D-Fructose <=> D-Fructose 6-phosphate. ATP + D-Fructose <=> ADP + D-Fructose 6-phosphate (R00760, EC 2.7.1.4). Catalysed by fructokinase: Sde_2639, Sde_3962.
  D-Fructose 1-phosphate <=> Glycerone phosphate. D-Fructose 1-phosphate <=> Glycerone phosphate + D-Glyceraldehyde (R02568, EC 4.1.2.13). Catalysed by fructose-bisphosphate aldolase, class II: Sde_1277, Sde_3279.
  alpha-D-Glucose <=> beta-D-Glucose (R01602, EC 5.1.3.3). Catalysed by aldose 1-epimerase: Sde_0788, Sde_1187.
  beta-D-Glucose <=> beta-D-Glucose 6-phosphate. ATP + beta-D-Glucose <=> ADP + beta-D-Glucose 6-phosphate (R01600, EC 2.7.1.2). Catalysed by glucokinase: Sde_1018.
  alpha-D-Glucose <=> Dextrin. Dextrin + H2O <=> D-Glucose + Dextrin (R01791, EC 3.2.1.3). Catalysed by glucoamylase: Sde_0600.
  CTP <=> CMP. CTP + H2O <=> CMP + Diphosphate (R00515, EC 3.6.1.9, 3.6.1.-). Catalysed by nucleoside triphosphate diphosphatase: Sde_2237; nucleoside triphosphate pyrophosphatase: Sde_3189.
  CMP <=> Cytosine. CMP + H2O <=> Cytosine + D-Ribose 5-phosphate (R00510, EC 3.2.2.10). Catalysed by pyrimidine/purine-5'-nucleotide nucleosidase: Sde_1069.
  CMP <=> Cytidine. CMP + H2O <=> Cytidine + Orthophosphate (R00511, EC 3.1.3.5). Catalysed by 5'-nucleotidase: Sde_1665; 5'-nucleotidase / UDP-sugar diphosphatase: Sde_0580.
  Cytidine <=> Cytosine. Cytidine + Orthophosphate <=> Cytosine + alpha-D-Ribose 1-phosphate (R02296, EC 2.4.2.2). Catalysed by purine/pyrimidine-nucleoside phosphorylase: Sde_1594.
  CDP <=> CMP. ATP + CMP <=> ADP + CDP (R00512, EC 2.7.4.25). Catalysed by CMP/dCMP kinase: Sde_2140.
  dCTP <=> dUTP. dCTP + H2O <=> dUTP + Ammonia (R02325, EC 3.5.4.13). Catalysed by dCTP deaminase: Sde_2396.
  dUDP <=> dUMP. ATP + dUMP <=> ADP + dUDP (R02098, EC 2.7.4.9). Catalysed by dTMP kinase: Sde_1634.
  Glutaconyl-1-CoA <=> Crotonoyl-CoA. Glutaconyl-1-CoA <=> Crotonoyl-CoA + CO2 (R03028, EC 1.3.8.6, 7.2.4.5). Catalysed by carboxybiotin decarboxylase: Sde_1307.
  L-Serine <=> 5,10-Methylenetetrahydromethanopterin. L-Serine + 5,6,7,8-Tetrahydromethanopterin <=> 5,10-Methylenetetrahydromethanopterin + Glycine + H2O (R09099, EC 2.1.2.1). Catalysed by glycine hydroxymethyltransferase: Sde_0417.
  Chitin <=> N-Acetyl-D-glucosamine. Chitin + H2O <=> N-Acetyl-D-glucosamine + Chitin (R01206, EC 3.2.1.14). Catalysed by chitinase: chi18A (Sde_1704), chi18C (Sde_3605).
  N-Acetyl-D-glucosamine <=> N-Acetyl-alpha-D-glucosamine 1-phosphate. N-Acetyl-D-glucosamine + ATP <=> N-Acetyl-alpha-D-glucosamine 1-phosphate + ADP (R08968, EC 2.7.1.162, 2.7.1.-). Catalysed by N-acetylmuramate 1-kinase: Sde_0741.
  Chitin <=> Chitobiose. Chitin + H2O <=> Chitobiose + Chitin (R02334, EC 3.2.1.14). Catalysed by chitinase: chi18A, chi18C.
  Chitobiose <=> N-Acetyl-D-glucosamine. Chitobiose + H2O <=> 2 N-Acetyl-D-glucosamine (R00022, EC 3.2.1.52). Catalysed by beta-N-acetylhexosaminidase: hex3C (Sde_1790); hexosaminidase: hex18A, hex18B.
  Uroporphyrinogen I <=> Coproporphyrinogen I. Uroporphyrinogen I <=> Coproporphyrinogen I + 4 CO2 (R04972, EC 4.1.1.37). Catalysed by uroporphyrinogen decarboxylase: Sde_2681.
  Heme <=> Heme O. Heme + H2O + trans,trans-Farnesyl diphosphate <=> Heme O + Diphosphate (R07411, EC 2.5.1.141). Catalysed by heme o synthase: Sde_0044.
  Heme O <=> Heme A. Heme O + H2O + 2 Acceptor <=> Heme A + 2 Reduced acceptor (R07412, EC 1.17.99.9). Catalysed by heme a synthase: Sde_0043.
  L-Proline <=> Hydroxyproline. L-Proline + 2-Oxoglutarate + Oxygen <=> Hydroxyproline + Succinate + CO2 (R01252, EC 1.14.11.2). Catalysed by prolyl 4-hydroxylase: Sde_3273, Sde_3700.
  Hydroxyproline <=> L-1-Pyrroline-3-hydroxy-5-carboxylate. Hydroxyproline + NAD+ <=> L-1-Pyrroline-3-hydroxy-5-carboxylate + NADH + H+ (R03291, EC 1.5.1.2). Catalysed by pyrroline-5-carboxylate reductase: Sde_3642.
  Hydroxyproline <=> L-1-Pyrroline-3-hydroxy-5-carboxylate. Hydroxyproline + NADP+ <=> L-1-Pyrroline-3-hydroxy-5-carboxylate + NADPH + H+ (R03293, EC 1.5.1.2). Catalysed by pyrroline-5-carboxylate reductase: Sde_3642.
  alpha-D-Ribose 1-phosphate <=> D-Ribose 5-phosphate (R01057, EC 5.4.2.2). Catalysed by phosphoglucomutase: Sde_1254; phosphomannomutase / phosphoglucomutase: Sde_3676.
  UMP <=> UTP. UTP + H2O <=> UMP + Diphosphate (R00662, EC 3.6.1.9, 3.6.1.-). Catalysed by nucleoside triphosphate diphosphatase: Sde_2237; nucleoside triphosphate pyrophosphatase: Sde_3189; UTP pyrophosphatase: Sde_1539.
  UMP <=> Uridine. UMP + H2O <=> Uridine + Orthophosphate (R00963, EC 3.1.3.5). Catalysed by 5'-nucleotidase: Sde_1665; 5'-nucleotidase / UDP-sugar diphosphatase: Sde_0580.
  UMP <=> Uracil. UMP + H2O <=> Uracil + D-Ribose 5-phosphate (R12955, EC 3.2.2.10). Catalysed by pyrimidine/purine-5'-nucleotide nucleosidase: Sde_1069.
  Thiamin diphosphate <=> Thiamin monophosphate. Thiamin diphosphate + H2O <=> Thiamin monophosphate + Orthophosphate (R00615, EC 3.6.1.-). Catalysed by ribosome biogenesis GTPase / thiamine phosphate phosphatase: Sde_2677.
  Thiamin diphosphate <=> Thiamin triphosphate. Thiamin diphosphate + ADP <=> Thiamin triphosphate + AMP (R11319, EC 2.7.4.3). Catalysed by adenylate kinase: Sde_2235.
  Inositol 1-phosphate <=> myo-Inositol. Inositol 1-phosphate + H2O <=> myo-Inositol + Orthophosphate (R01185, EC 3.1.3.25). Catalysed by myo-inositol-1(or 4)-monophosphatase: Sde_1410.
  Menaquinone <=> Menaquinol. Menaquinone + H+ + NADH <=> Menaquinol + NAD+ (R02964, EC 1.6.5.2). Catalysed by NAD(P)H dehydrogenase (quinone): Sde_0899, Sde_3518.
  2-Polyprenyl-6-methoxyphenol <=> 2-Polyprenyl-6-methoxy-1,4-benzoquinone. 2-Polyprenyl-6-methoxyphenol + Oxygen <=> 2-Polyprenyl-6-methoxy-1,4-benzoquinone + H2O (R08773, EC 1.14.13.-). Catalysed by 2-octaprenyl-6-methoxyphenol hydroxylase: Sde_3512.
  2-Polyprenyl-6-methoxy-1,4-benzoquinone <=> 2-Polyprenyl-3-methyl-6-methoxy-1,4-benzoquinone. 2-Polyprenyl-6-methoxy-1,4-benzoquinone + S-Adenosyl-L-methionine <=> 2-Polyprenyl-3-methyl-6-methoxy-1,4-benzoquinone + S-Adenosyl-L-homocysteine (R08774). Catalysed by demethylmenaquinone methyltransferase / 2-methoxy-6-polyprenyl-1,4-benzoquinol methylase: Sde_2700.
  2-Polyprenyl-3-methyl-6-methoxy-1,4-benzoquinone <=> 2-Polyprenyl-3-methyl-5-hydroxy-6-methoxy-1,4-benzoquinone. 2-Polyprenyl-3-methyl-6-methoxy-1,4-benzoquinone + Reduced acceptor + Oxygen <=> 2-Polyprenyl-3-methyl-5-hydroxy-6-methoxy-1,4-benzoquinone + Acceptor + H2O (R08775, EC 1.14.13.-). Catalysed by 3-demethoxyubiquinol 3-hydroxylase: Sde_0758.
  Links Ubiquinol and Ubiquinone. 2 Ubiquinol + Oxygen + 4 H+ <=> 2 Ubiquinone + 2 H2O + 4 H+ (R11325, EC 7.1.1.7). Catalysed by cytochrome bd ubiquinol oxidase subunit I: Sde_1228; cytochrome bd ubiquinol oxidase subunit II: Sde_1227.
  Carboxynorspermidine <=> Norspermidine. Carboxynorspermidine <=> Norspermidine + CO2 (R09082, EC 4.1.1.96). Catalysed by carboxynorspermidine decarboxylase: Sde_1596.
  meso-2,6-Diaminoheptanedioate <=> UDP-N-acetylmuramoyl-L-alanyl-gamma-D-glutamyl-meso-2,6-diaminopimelate. ATP + UDP-N-acetylmuramoyl-L-alanyl-D-glutamate + meso-2,6-Diaminoheptanedioate <=> ADP + Orthophosphate + UDP-N-acetylmuramoyl-L-alanyl-gamma-D-glutamyl-meso-2,6-diaminopimelate (R02788, EC 6.3.2.13). Catalysed by UDP-N-acetylmuramoyl-L-alanyl-D-glutamate--2,6-diaminopimelate ligase: Sde_0843.
  UDP-N-acetylmuramoyl-L-alanyl-gamma-D-glutamyl-meso-2,6-diaminopimelate <=> UDP-N-acetylmuramoyl-L-alanyl-D-glutamyl-6-carboxy-L-lysyl-D-alanyl-D-alanine. ATP + UDP-N-acetylmuramoyl-L-alanyl-gamma-D-glutamyl-meso-2,6-diaminopimelate + D-Alanyl-D-alanine <=> ADP + Orthophosphate + UDP-N-acetylmuramoyl-L-alanyl-D-glutamyl-6-carboxy-L-lysyl-D-alanyl-D-alanine (R04617, EC 6.3.2.10). Catalysed by UDP-N-acetylmuramoyl-tripeptide--D-alanyl-D-alanine ligase: Sde_0844.
  UDP-N-acetylmuramoyl-L-alanyl-D-glutamyl-6-carboxy-L-lysyl-D-alanyl-D-alanine <=> Undecaprenyl-diphospho-N-acetylmuramoyl-L-alanyl-D-glutamyl-meso-2,6-diaminopimeloyl-D-alanyl-D-alanine. UDP-N-acetylmuramoyl-L-alanyl-D-glutamyl-6-carboxy-L-lysyl-D-alanyl-D-alanine + di-trans,poly-cis-Undecaprenyl phosphate <=> UMP + Undecaprenyl-diphospho-N-acetylmuramoyl-L-alanyl-D-glutamyl-meso-2,6-diaminopimeloyl-D-alanyl-D-alanine (R05630, EC 2.7.8.13). Catalysed by phospho-N-acetylmuramoyl-pentapeptide-transferase: Sde_0845.
  Undecaprenyl-diphospho-N-acetylmuramoyl-L-alanyl-D-glutamyl-meso-2,6-diaminopimeloyl-D-alanyl-D-alanine <=> Undecaprenyl-diphospho-N-acetylmuramoyl-(N-acetylglucosamine)-L-alanyl-D-glutamyl-meso-2,6-diaminopimeloyl-D-alanyl-D-alanine. Undecaprenyl-diphospho-N-acetylmuramoyl-L-alanyl-D-glutamyl-meso-2,6-diaminopimeloyl-D-alanyl-D-alanine + UDP-N-acetyl-alpha-D-glucosamine <=> Undecaprenyl-diphospho-N-acetylmuramoyl-(N-acetylglucosamine)-L-alanyl-D-glutamyl-meso-2,6-diaminopimeloyl-D-alanyl-D-alanine + UDP (R05032, EC 2.4.1.227). Catalysed by UDP-N-acetylglucosamine--N-acetylmuramyl-(pentapeptide) pyrophosphoryl-undecaprenol N-acetylglucosamine transferase: Sde_0848.
  UDP-glucose <=> D-Glucose 1-phosphate. UDP-glucose + H2O <=> UMP + D-Glucose 1-phosphate (R00287, EC 3.6.1.9). Catalysed by nucleoside triphosphate diphosphatase: Sde_2237.
  Sucrose <=> D-Glucose + D-Fructose. Sucrose + H2O <=> D-Fructose + D-Glucose (R00801, EC 3.2.1.20). Catalysed by alpha-glucosidase: gly97A (Sde_0590), Sde_0601, gly97B (Sde_2360), gly97C (Sde_2499).
  Sucrose <=> D-Glucose 1-phosphate. Sucrose + Orthophosphate <=> D-Fructose + D-Glucose 1-phosphate (R00803, EC 2.4.1.7). Catalysed by sucrose phosphorylase: Sde_3210.
  Cellulose <=> Cellobiose. Cellulose + H2O <=> Cellulose + Cellobiose (R02886, EC 3.2.1.91). Catalysed by cellulose 1,4-beta-cellobiosidase: cel6A (Sde_2272).
  Cellobiose <=> D-Glucose. Cellobiose + H2O <=> 2 D-Glucose (R00306, EC 3.2.1.21). Catalysed by beta-glucosidase: ced3B, gly3D, xyl3A, ced3A, bgl3C; beta-glucosidase: bgl1B, bgl1A.
  Cellobiose <=> D-Glucose 1-phosphate. Cellobiose + Orthophosphate <=> D-Glucose 1-phosphate + D-Glucose (R00952, EC 2.4.1.20). Catalysed by cellobiose phosphorylase: cep94A (Sde_1318).
  Cellulose <=> Cellodextrin. Cellulose + H2O <=> Cellulose + Cellodextrin (R11307, EC 3.2.1.4). Catalysed by endoglucanase: cel5C (Sde_0325), gly9C (Sde_0558), cel9A (Sde_0636), cel9B (Sde_0649), cel5F (Sde_1572), cel5B (Sde_2490), cel5J (Sde_2494), cel5D (Sde_2636), cel5E (Sde_2929), gly5K (Sde_2993), gly5L (Sde_2996), cel5A (Sde_3003), gly5M (Sde_3023), cel5H (Sde_3237), cel5G (Sde_3239), cel5I (Sde_3420).
  Cellodextrin <=> Cellobiose. Cellodextrin + (n-2) H2O <=> (n-2) D-Glucose + Cellobiose (R02887, EC 3.2.1.21). Catalysed by beta-glucosidase: ced3B, gly3D, xyl3A, ced3A, bgl3C; beta-glucosidase: bgl1B, bgl1A.
  Cellodextrin <=> Cellobiose (R11308, EC 3.2.1.4, 3.2.1.91). Catalysed by endoglucanase: cel5C, gly9C, cel9A, cel9B, cel5F, cel5B, cel5J, cel5D, cel5E, gly5K, gly5L, cel5A, gly5M, cel5H, cel5G, cel5I; cellulose 1,4-beta-cellobiosidase: cel6A.
  beta-D-Glucoside <=> D-Glucose. beta-D-Glucoside + H2O <=> D-Glucose + ROH (R03527, EC 3.2.1.21). Catalysed by beta-glucosidase: ced3B, gly3D, xyl3A, ced3A, bgl3C; beta-glucosidase: bgl1B, bgl1A.
  L-Arabinose <=> L-Ribulose (R01761, EC 5.3.1.4). Catalysed by L-arabinose isomerase: Sde_0774.
  O-Succinyl-L-homoserine <=> L-Homocysteine. O-Succinyl-L-homoserine + Hydrogen sulfide <=> L-Homocysteine + Succinate (R01288, EC 2.5.1.-). Catalysed by O-succinylhomoserine sulfhydrylase: Sde_2071.
  3-Hydroxyanthranilate <=> Cinnavalininate. 2 3-Hydroxyanthranilate + 4 Oxygen <=> Cinnavalininate + 2 Superoxide + 2 Hydrogen peroxide + 2 H+ (R02670, EC 1.11.1.21, 1.11.1.6). Catalysed by catalase: Sde_0830; catalase-peroxidase: Sde_3888.
  Nicotinate D-ribonucleotide <=> Deamino-NAD+. Deamino-NAD+ + H2O <=> AMP + Nicotinate D-ribonucleotide (R03004, EC 3.6.1.22, 3.6.1.9). Catalysed by NAD+ diphosphatase: Sde_2018; nucleoside triphosphate diphosphatase: Sde_2237.
  Nicotinate D-ribonucleotide <=> Nicotinate D-ribonucleoside. Nicotinate D-ribonucleotide + H2O <=> Nicotinate D-ribonucleoside + Orthophosphate (R03346, EC 3.1.3.5). Catalysed by 5'-nucleotidase: Sde_1665; 5'-nucleotidase / UDP-sugar diphosphatase: Sde_0580.
  NAD+ <=> NADP+. ATP + NAD+ <=> ADP + NADP+ (R00104, EC 2.7.1.23). Catalysed by NAD+ kinase: Sde_1733.
  NAD+ <=> NADP+. NADPH + NAD+ <=> NADP+ + NADH (R00112, EC 1.6.1.1). Catalysed by NAD(P) transhydrogenase: Sde_1805, Sde_2516.
  NAD+ <=> Nicotinamide. NAD+ + Histone N6-acetyl-L-lysine + H2O <=> Nicotinamide + Histone-L-lysine + O-Acetyl-ADP-ribose + H+ (R10633, EC 2.3.1.286). Catalysed by NAD-dependent protein deacetylase/lipoamidase: Sde_1466.
  NAD+ <=> Nicotinamide. NAD+ + Protein N6-acetyl-L-lysine + H2O <=> Nicotinamide + Protein lysine + O-Acetyl-ADP-ribose + H+ (R10634, EC 2.3.1.286). Catalysed by NAD-dependent protein deacetylase/lipoamidase: Sde_1466.
  NAD+ <=> NADP+. NADPH + NAD+ + H+ <=> NADP+ + NADH + H+ (R13176, EC 7.1.1.1). Catalysed by proton-translocating NAD(P)+ transhydrogenase subunit alpha: Sde_0956, Sde_0957, Sde_1274, Sde_1275; proton-translocating NAD(P)+ transhydrogenase subunit beta: Sde_0958, Sde_1276.
  dGDP <=> dGTP. dGTP + Pyruvate <=> dGDP + Phosphoenolpyruvate (R01858, EC 2.7.1.40). Catalysed by pyruvate kinase: Sde_1308.
  dGDP <=> dGMP. ATP + dGMP <=> ADP + dGDP (R02090, EC 2.7.4.8). Catalysed by guanylate kinase: Sde_3695.
  dCDP <=> dCMP. ATP + dCMP <=> ADP + dCDP (R01665, EC 2.7.4.25). Catalysed by CMP/dCMP kinase: Sde_2140.
  (Alginate)n <=> Oligouronide with 4-deoxy-alpha-L-erythro-hex-4-enopyranuronosyl group (R03706, EC 4.2.2.3). Catalysed by poly(beta-D-mannuronate) lyase: ply6F (Sde_0034), ply6D (Sde_3274), ply6C (Sde_3275), ply6E (Sde_3285).
  1,4-beta-D-Mannan <=> D-Mannose. 1,4-beta-D-Mannan + (n-1) H2O <=> n D-Mannose (R01332, EC 3.2.1.78). Catalysed by mannan endo-1,4-beta-mannosidase: man5N (Sde_0064), man5O (Sde_0656), man5Q (Sde_2541), man26A (Sde_3691); mannan endo-1,4-beta-mannosidase: man5P (Sde_0509).
  2-(alpha-D-Mannosyl)-3-phosphoglycerate <=> 2-O-(alpha-D-Mannosyl)-D-glycerate. 2-(alpha-D-Mannosyl)-3-phosphoglycerate + H2O <=> 2-O-(alpha-D-Mannosyl)-D-glycerate + Orthophosphate (R05790, EC 3.1.3.70). Catalysed by mannosyl-3-phosphoglycerate phosphatase: Sde_3208.
  L-Alanine <=> D-Alanine (R00401, EC 5.1.1.1). Catalysed by alanine racemase: Sde_0914.
  Indole <=> L-Tryptophan. L-Serine + Indole <=> L-Tryptophan + H2O (R00674, EC 4.2.1.20). Catalysed by tryptophan synthase alpha chain: Sde_2078; tryptophan synthase beta chain: Sde_2079.
  Pyridoxal phosphate <=> Pyridoxamine phosphate. Pyridoxamine phosphate + H2O + Oxygen <=> Pyridoxal phosphate + Ammonia + Hydrogen peroxide (R00277, EC 1.4.3.5). Catalysed by pyridoxamine 5'-phosphate oxidase: Sde_2258.
  D-Gluconic acid <=> 6-Phospho-D-gluconate. ATP + D-Gluconic acid <=> ADP + 6-Phospho-D-gluconate (R01737, EC 2.7.1.12). Catalysed by gluconokinase: Sde_0904.
  2-Dehydro-3-deoxy-D-gluconate <=> (4S)-4,6-Dihydroxy-2,5-dioxohexanoate. 2-Dehydro-3-deoxy-D-gluconate + NAD+ <=> (4S)-4,6-Dihydroxy-2,5-dioxohexanoate + NADH + H+ (R01542, EC 1.1.1.127). Catalysed by 2-dehydro-3-deoxy-D-gluconate 5-dehydrogenase: Sde_1283, Sde_2646.
  O-Phospho-L-serine <=> L-Cysteine. O-Phospho-L-serine + Hydrogen sulfide <=> L-Cysteine + Orthophosphate (R07274, EC 2.5.1.47). Catalysed by cysteine synthase: Sde_2901.
  Thiamine <=> Thiamin monophosphate. ATP + Thiamine <=> ADP + Thiamin monophosphate (R02134, EC 2.7.1.89). Catalysed by thiamine kinase: Sde_3408.
  Thymine <=> Thymidine. Thymidine + Orthophosphate <=> Thymine + 2-Deoxy-D-ribose 1-phosphate (R01570, EC 2.4.2.2). Catalysed by purine/pyrimidine-nucleoside phosphorylase: Sde_1594.
  dTTP <=> dTMP. dTTP + H2O <=> dTMP + Diphosphate (R11323, EC 3.6.1.9, 3.6.1.-). Catalysed by nucleoside triphosphate diphosphatase: Sde_2237; nucleoside triphosphate pyrophosphatase: Sde_3189.
  dTMP <=> Thymine. dTMP + H2O <=> Thymine + 2-Deoxy-D-ribose 1-phosphate (R12956, EC 3.2.2.10). Catalysed by pyrimidine/purine-5'-nucleotide nucleosidase: Sde_1069.
  Thymidine <=> dTMP. dTMP + H2O <=> Thymidine + Orthophosphate (R01569, EC 3.1.3.5). Catalysed by 5'-nucleotidase: Sde_1665; 5'-nucleotidase / UDP-sugar diphosphatase: Sde_0580.
  7,8-Diaminononanoate <=> 8-Amino-7-(carboxyamino)nonanoate. 7,8-Diaminononanoate + CO2 <=> 8-Amino-7-(carboxyamino)nonanoate (R12933, EC 6.3.3.3). Catalysed by dethiobiotin synthetase: Sde_3135.
  3-Hydroxypimeloyl-CoA <=> 3-Oxopimeloyl-CoA. 3-Hydroxypimeloyl-CoA + NAD+ <=> 3-Oxopimeloyl-CoA + NADH + H+ (R05305, EC 1.1.1.35). Catalysed by 3-hydroxyacyl-CoA dehydrogenase / enoyl-CoA hydratase / 3-hydroxybutyryl-CoA epimerase / enoyl-CoA isomerase: Sde_1605.
  3-Oxopimeloyl-CoA <=> Glutaryl-CoA. 3-Oxopimeloyl-CoA + CoA <=> Glutaryl-CoA + Acetyl-CoA (R05586, EC 2.3.1.16). Catalysed by acetyl-CoA acyltransferase: Sde_1606.
  Biotin <=> Biotinyl-5'-AMP. ATP + Biotin <=> Diphosphate + Biotinyl-5'-AMP (R01074, EC 6.3.4.15). Catalysed by BirA family transcriptional regulator, biotin operon repressor / biotin---[acetyl-CoA-carboxylase] ligase: Sde_0915.
  Biotinyl-5'-AMP <=> Holo-[carboxylase]. Biotinyl-5'-AMP + Apo-[carboxylase] <=> AMP + Holo-[carboxylase] (R05145, EC 6.3.4.15). Catalysed by BirA family transcriptional regulator, biotin operon repressor / biotin---[acetyl-CoA-carboxylase] ligase: Sde_0915.
  Urea <=> Urea-1-carboxylate. ATP + Urea + HCO3- <=> ADP + Orthophosphate + Urea-1-carboxylate (R00774, EC 6.3.4.6). Catalysed by urea/guanidine carboxylase: Sde_1127.
  Urea-1-carboxylate <=> CO2. Urea-1-carboxylate + H2O <=> 2 CO2 + 2 Ammonia (R00005, EC 3.5.1.54). Catalysed by allophanate hydrolase: Sde_1128.
  Urea <=> HCO3-. Urea + 2 H2O <=> HCO3- + 2 Ammonia (R13420, EC 3.5.1.5). Catalysed by urease subunit alpha: Sde_0221; urease subunit beta: Sde_0220; urease subunit gamma: Sde_0219.
  HCO3- <=> CO2. HCO3- + H+ <=> CO2 + H2O (R10092, EC 4.2.1.1). Catalysed by carbonic anhydrase: Sde_2395.
  Starch <=> alpha-D-Glucose. Starch + H2O <=> D-Glucose + Starch (R01790, EC 3.2.1.3). Catalysed by glucoamylase: Sde_0600.
  Starch <=> Dextrin. Starch <=> Dextrin + Maltose (R02112, EC 3.2.1.1). Catalysed by alpha-amylase: Sde_0563, Sde_0573, Sde_0589, Sde_2938.
  Maltodextrin <=> Maltose. Maltodextrin + H2O <=> Maltose (R11262, EC 3.2.1.1). Catalysed by alpha-amylase: Sde_0563, Sde_0573, Sde_0589, Sde_2938.
  Maltose <=> D-Glucose. Maltose + H2O <=> 2 D-Glucose (R00028, EC 3.2.1.20). Catalysed by alpha-glucosidase: gly97A, Sde_0601, gly97B, gly97C.
  Maltose <=> D-Glucose. Amylose + n D-Glucose <=> n Maltose (R05196, EC 2.4.1.25). Catalysed by 4-alpha-glucanotransferase: Sde_0986.
  S-Adenosyl-L-homocysteine <=> S-Inosyl-L-homocysteine. S-Adenosyl-L-homocysteine + H2O <=> S-Inosyl-L-homocysteine + Ammonia (R00193, EC 3.5.4.28). Catalysed by 5-methylthioadenosine/S-adenosylhomocysteine deaminase: Sde_2149.
  7,8-Dihydrobiopterin <=> Biopterin. 7,8-Dihydrobiopterin + NADP+ <=> Biopterin + NADPH + H+ (R12644, EC 1.5.1.33). Catalysed by pteridine reductase: Sde_0726.
  Tetrahydrobiopterin <=> Biopterin. Tetrahydrobiopterin + 2 NADP+ <=> Biopterin + 2 NADPH + 2 H+ (R01812, EC 1.5.1.33). Catalysed by pteridine reductase: Sde_0726.
  4a-Hydroxytetrahydrobiopterin <=> Dihydrobiopterin. 4a-Hydroxytetrahydrobiopterin <=> Dihydrobiopterin + H2O (R04734, EC 4.2.1.96). Catalysed by 4a-hydroxytetrahydrobiopterin dehydratase: Sde_0891.
  Tetrahydrobiopterin <=> 7,8-Dihydrobiopterin. Tetrahydrobiopterin + NADP+ <=> 7,8-Dihydrobiopterin + NADPH + H+ (R11765, EC 1.5.1.3, 1.5.1.33). Catalysed by dihydrofolate reductase: Sde_0351; pteridine reductase: Sde_0726.
  O-Acetyl-L-serine <=> S-Sulfo-L-cysteine. O-Acetyl-L-serine + Thiosulfate <=> S-Sulfo-L-cysteine + Acetate (R03132, EC 2.5.1.144). Catalysed by S-sulfo-L-cysteine synthase (O-acetyl-L-serine-dependent): Sde_2239.
  Naringenin <=> Naringenin 7-O-beta-D-glucoside. Naringenin 7-O-beta-D-glucoside + H2O <=> Naringenin + beta-D-Glucose (R13081, EC 3.2.1.21). Catalysed by beta-glucosidase: ced3B, gly3D, xyl3A, ced3A, bgl3C; beta-glucosidase: bgl1B, bgl1A.
  (S)-4-Hydroxymandelonitrile <=> Dhurrin. Dhurrin + H2O <=> (S)-4-Hydroxymandelonitrile + beta-D-Glucose (R10035, EC 3.2.1.21). Catalysed by beta-glucosidase: ced3B, gly3D, xyl3A, ced3A, bgl3C; beta-glucosidase: bgl1B, bgl1A.
  N-Acylsphingosine <=> Glucosylceramide. Glucosylceramide + H2O <=> D-Glucose + N-Acylsphingosine (R01498, EC 3.2.1.45). Catalysed by glucosylceramidase: gly30A (Sde_2992), gly30B (Sde_2994).
  Reduced FMN <=> Prenylated FMNH2. Dimethylallyl phosphate + Reduced FMN <=> Prenylated FMNH2 + Orthophosphate (R11225, EC 2.5.1.129). Catalysed by flavin prenyltransferase: Sde_3360.
  L-Ribulose 5-phosphate <=> L-Ribulose. ATP + L-Ribulose <=> ADP + L-Ribulose 5-phosphate (R02439, EC 2.7.1.16). Catalysed by L-ribulokinase: Sde_0772.
  S-(Hydroxymethyl)glutathione <=> S-Formylglutathione. S-(Hydroxymethyl)glutathione + NAD+ <=> S-Formylglutathione + NADH + H+ (R06983, EC 1.1.1.284). Catalysed by S-(hydroxymethyl)glutathione dehydrogenase / alcohol dehydrogenase: Sde_0052.
  S-Formylglutathione <=> Formate. S-Formylglutathione + H2O <=> Formate + Glutathione (R00527, EC 3.1.2.12). Catalysed by S-formylglutathione hydrolase: ces1B (Sde_0051).
  Molybdoenzyme molybdenum cofactor <=> Guanylyl molybdenum cofactor. Molybdoenzyme molybdenum cofactor + GTP <=> Guanylyl molybdenum cofactor + Diphosphate (R11581, EC 2.7.7.77). Catalysed by molybdenum cofactor guanylyltransferase: Sde_2259.
  Molybdoenzyme molybdenum cofactor <=> Cytidylyl molybdenum cofactor. Molybdoenzyme molybdenum cofactor + CTP <=> Cytidylyl molybdenum cofactor + Diphosphate (R11582, EC 2.7.7.76). Catalysed by molybdenum cofactor cytidylyltransferase: Sde_2712.
  5-Oxoproline <=> L-Glutamate. ATP + 5-Oxoproline + 2 H2O <=> ADP + Orthophosphate + L-Glutamate (R00251, EC 3.5.2.9). Catalysed by 5-oxoprolinase (ATP-hydrolysing) subunit A: Sde_0545.
  Propanoate <=> Propanoyl-CoA. ATP + Propanoate + CoA <=> AMP + Diphosphate + Propanoyl-CoA (R00925, EC 6.2.1.1). Catalysed by acetyl-CoA synthetase: Sde_1067.
  D-Tagatose 6-phosphate <=> D-Tagatose 1,6-bisphosphate. D-Tagatose 6-phosphate + ATP <=> D-Tagatose 1,6-bisphosphate + ADP (R03236, EC 2.7.1.11). Catalysed by ATP-dependent phosphofructokinase / diphosphate-dependent phosphofructokinase: Sde_0935.
  myo-Inositol 4-phosphate <=> myo-Inositol. myo-Inositol 4-phosphate + H2O <=> myo-Inositol + Orthophosphate (R01186, EC 3.1.3.25). Catalysed by myo-inositol-1(or 4)-monophosphatase: Sde_1410.
  N-Carbamoylputrescine <=> Putrescine. N-Carbamoylputrescine + H2O <=> Putrescine + CO2 + Ammonia (R01152, EC 3.5.1.53). Catalysed by N-carbamoylputrescine amidase: Sde_1874.
  Carboxyspermidine <=> Spermidine. Carboxyspermidine <=> Spermidine + CO2 (R09081, EC 4.1.1.96). Catalysed by carboxynorspermidine decarboxylase: Sde_1596.
  Agmatine <=> N1-[(S)-3-amino-3-carboxypropyl]agmatine. N1-[(S)-3-amino-3-carboxypropyl]agmatine + NADP+ + H2O <=> Agmatine + L-Aspartate 4-semialdehyde + NADPH + H+ (R13291, EC 1.5.1.55). Catalysed by carboxyaminopropylagmatine dehydrogenase: Sde_1597.
  N1-[(S)-3-amino-3-carboxypropyl]agmatine <=> N1-(3-Aminopropyl)agmatine. N1-[(S)-3-amino-3-carboxypropyl]agmatine <=> N1-(3-Aminopropyl)agmatine + CO2 (R13284, EC 4.1.1.127). Catalysed by carboxyaminopropylagmatine decarboxylase: Sde_1596.
  3,4-Dihydroxymandelaldehyde <=> 3,4-Dihydroxyphenylethyleneglycol. 3,4-Dihydroxyphenylethyleneglycol + NAD+ <=> 3,4-Dihydroxymandelaldehyde + NADH + H+ (R04880, EC 1.1.1.1). Catalysed by S-(hydroxymethyl)glutathione dehydrogenase / alcohol dehydrogenase: Sde_0052.
  3'-Phosphoadenylyl sulfate <=> Adenylyl sulfate. 3'-Phosphoadenylyl sulfate + H2O <=> Adenylyl sulfate + Orthophosphate (R00508, EC 3.1.3.7). Catalysed by 3'(2'), 5'-bisphosphate nucleotidase: Sde_3622.
  D-Galactose <=> D-Tagatose (R13545, EC 5.3.1.4). Catalysed by L-arabinose isomerase: Sde_0774.
  Arabinan <=> L-Arabinose. Arabinan + H2O <=> Arabinan + L-Arabinose (R01762, EC 3.2.1.55). Catalysed by alpha-L-arabinofuranosidase: arb51A (Sde_1767).
